Amino acids and related molecules in an organism or community that the file does not name
Subsystem of SRR9275023.asm1 (Gibbons-Lab/2021_microbiome_course_data), a genome-scale metabolic model of an organism or community that the file does not name. It holds 17 reactions and 10 genes.
The model file names no subsystems; reactions are grouped by the subsystem or pathway that their identifiers have in BiGG, VMH, KEGG or MetaCyc, so a group may be only a fragment of its pathway.

reaction | equation | compartment | EC | gene rule | PMID
Tetrahydrodipicolinate acetyltransferase | Acetyl-CoA + H2O + 2,3,4,5-Tetrahydrodipicolinate ⇌ N Acetyl L 2 amino 6 oxopimelate + CoA | cytosol | 2.3.1.-, 2.3.1.89 | - | -
Acetyl L L diaminopimelate aminotransferase | N Acetyl L 2 amino 6 oxopimelate + L-Glutamate → N6 Acetyl LL 2 6 diaminopimelate + 2-Oxoglutarate | cytosol | - | k141_53_7 | -
N6 acetyl LL 2 6 diaminoheptanedioate amidohydrolase | N6 Acetyl LL 2 6 diaminopimelate + H2O ⇌ LL-2,6-Diaminoheptanedioate + Acetate | cytosol | - | - | -
Dihydroxy acid dehydratase  2 3 dihydroxy 3 methylpentanoate | (R)-2,3-Dihydroxy-3-methylpentanoate → R 2 Oxo 3 methylpentanoate + H2O | cytosol | - | k141_57_34 | -
Isoleucine dehydrogenase | H2O + L-Isoleucine + NAD+ ⇌ R 2 Oxo 3 methylpentanoate + H+ + NADH + Ammonium | cytosol | 1.4.1.20, 1.4.1.9 | - | -
Imidazole glycerol 3 phosphate synthase | L-Glutamine + 5-[(5-phospho-1-deoxyribulos-1-ylamino)methylideneamino]-1-(5-phosphoribosyl)imidazole-4-carboxamide → 5-Amino-1-(5-Phospho-D-ribosyl)imidazole-4-carboxamide + D-erythro-1-(Imidazol-4-yl)glycerol 3-phosphate + L-Glutamate + H+ | cytosol | 2.4.2.-, 4.1.3.- | k141_31_36 or (k141_31_36 and k141_55_8) | -
Imidazoleglycerol phosphate dehydratase | D-erythro-1-(Imidazol-4-yl)glycerol 3-phosphate → H2O + 3-(Imidazol-4-yl)-2-oxopropyl phosphate | cytosol | 4.2.1.19 | k141_55_6 | -
Ornithine transacetylase | N2-Acetyl-L-ornithine + L-Glutamate ⇌ N-Acetyl-L-glutamate + L Ornithine | cytosol | 2.3.1.35 | k141_60_18 | -
Ornithine carbamoyltransferase | Carbamoyl phosphate + L Ornithine ⇌ L-Citrulline + H+ + Phosphate | cytosol | 2.1.3.3 | k141_60_21 | -
Imidazolonepropionase | 4-Imidazolone-5-propanoate + H2O → N-Formimidoyl-L-glutamate | cytosol | 3.5.2.7 | - | -
L methionine S oxide reductase  trdrd | L Methionine S oxide + Reduced thioredoxin → H2O + L-Methionine + Oxidized thioredoxin | cytosol | 1.8.4.13, 1.8.4.14 | k141_8_11 | -
L methionine R oxide  H2O2 | Hydrogen peroxide + L-Methionine → H2O + L methionine R oxide | cytosol | - | k141_8_11 | -
L methionine R oxide reductase  trdrd | L methionine R oxide + Reduced thioredoxin → H2O + L-Methionine + Oxidized thioredoxin | cytosol | - | k141_8_11 | -
Phosphoribosyl AMP cyclohydrolase | H2O + 1-(5-Phosphoribosyl)-AMP → 1-(5-Phosphoribosyl)-5-[(5-phosphoribosylamino)methylideneamino]imidazole-4-carboxamide | cytosol | 3.5.4.19 | k141_31_35 | -
Sulfinoalanine decarboxylase | L-Cysteate + H+ → CO2 + Taurine | cytosol | 4.1.1.15, 4.1.1.29 | - | -
O succinylhomoserine lyase  methanethiol | Methanethiol + O-Succinyl-L-homoserine → H+ + L-Methionine + Succinate | cytosol | 4.2.99.9 | k141_57_138 | -
Tryptophanase  L cysteine | L-Cysteine + H2O → Hydrogen sulfide + Ammonium + Pyruvate | cytosol | 4.4.1.1, 4.4.1.28, 4.4.1.8 | k141_57_138 | -